A KEGG organism pathway
Organism: Chlamydia trachomatis L3/404/LN (Prokaryotes > Bacteria > Chlamydiota > Chlamydia)
Genes are placed on KEGG's reference pathway by orthology. The organism may not use every step.

Reaction sequence 1:
Step 1: Phosphoenolpyruvate + D-Erythrose 4-phosphate => 2-Dehydro-3-deoxy-D-arabino-heptonate 7-phosphate. Phosphoenolpyruvate + D-Erythrose 4-phosphate + H2O <=> 2-Dehydro-3-deoxy-D-arabino-heptonate 7-phosphate + Orthophosphate (R01826, EC 2.5.1.54). Catalysed by 3-deoxy-7-phosphoheptulonate synthase: L3404_00396.
Step 2: 2-Dehydro-3-deoxy-D-arabino-heptonate 7-phosphate => 3-Dehydroquinate. 2-Dehydro-3-deoxy-D-arabino-heptonate 7-phosphate <=> 3-Dehydroquinate + Orthophosphate (R03083, EC 4.2.3.4). Catalysed by 3-dehydroquinate synthase: L3404_00383.
Step 3: 3-Dehydroquinate => 3-Dehydroshikimate. 3-Dehydroquinate <=> 3-Dehydroshikimate + H2O (R03084, EC 4.2.1.10). Catalysed by 3-dehydroquinate dehydratase / shikimate dehydrogenase: L3404_00384.
Step 4: 3-Dehydroshikimate => Shikimate. Shikimate + NADP+ <=> 3-Dehydroshikimate + NADPH + H+ (R02413, EC 1.1.1.25). Catalysed by 3-dehydroquinate dehydratase / shikimate dehydrogenase: L3404_00384.
Step 5: Shikimate => Shikimate 3-phosphate. ATP + Shikimate <=> ADP + Shikimate 3-phosphate (R02412, EC 2.7.1.71). Catalysed by shikimate kinase: L3404_00381.
Step 6: Shikimate 3-phosphate => 5-O-(1-Carboxyvinyl)-3-phosphoshikimate. Phosphoenolpyruvate + Shikimate 3-phosphate <=> Orthophosphate + 5-O-(1-Carboxyvinyl)-3-phosphoshikimate (R03460, EC 2.5.1.19). Catalysed by 3-phosphoshikimate 1-carboxyvinyltransferase: L3404_00380.
Step 7: 5-O-(1-Carboxyvinyl)-3-phosphoshikimate => Chorismate. 5-O-(1-Carboxyvinyl)-3-phosphoshikimate <=> Chorismate + Orthophosphate (R01714, EC 4.2.3.5). Catalysed by chorismate synthase: L3404_00382.

Reaction sequence 2 (genes listed for only part of it):
Step 1: Glycerone phosphate <=> D-Glyceraldehyde 3-phosphate. D-Glyceraldehyde 3-phosphate <=> Glycerone phosphate (R01015, EC 5.3.1.1). Catalysed by triosephosphate isomerase (TIM): L3404_00338.
Step 2: D-Glyceraldehyde 3-phosphate <=> 3-Phospho-D-glyceroyl phosphate. Reaction R01061 or R01063. No gene is listed for this step.
Step 3: 3-Phospho-D-glyceroyl phosphate <=> 3-Phospho-D-glycerate. ATP + 3-Phospho-D-glycerate <=> ADP + 3-Phospho-D-glyceroyl phosphate (R01512, EC 2.7.2.3). Catalysed by phosphoglycerate kinase: L3404_00732.
Step 4: 3-Phospho-D-glycerate <=> 2-Phospho-D-glycerate. 2-Phospho-D-glycerate <=> 3-Phospho-D-glycerate (R01518, EC 5.4.2.11). Catalysed by 2,3-bisphosphoglycerate-dependent phosphoglycerate mutase: L3404_00762.
Step 5: 2-Phospho-D-glycerate <=> Phosphoenolpyruvate. 2-Phospho-D-glycerate <=> Phosphoenolpyruvate + H2O (R00658, EC 4.2.1.11). Catalysed by enolase 1/2/3: L3404_00615.
Step 6: Phosphoenolpyruvate => Pyruvate. ATP + Pyruvate <=> ADP + Phosphoenolpyruvate (R00200, EC 2.7.1.40). Catalysed by pyruvate kinase: L3404_00343.

Reaction sequence 3 (genes listed for only part of it):
Step 1: D-Fructose 6-phosphate + D-Glyceraldehyde 3-phosphate <=> D-Erythrose 4-phosphate + D-Xylulose 5-phosphate (R01067, EC 2.2.1.1). Catalysed by transketolase: L3404_00797.
Step 2: D-Erythrose 4-phosphate + D-Fructose 6-phosphate <=> Sedoheptulose 7-phosphate + D-Glyceraldehyde 3-phosphate. Reaction R08575. No gene is listed for this step.
Step 3: Sedoheptulose 7-phosphate + D-Glyceraldehyde 3-phosphate <=> D-Ribose 5-phosphate + D-Xylulose 5-phosphate (R01641, EC 2.2.1.1). Catalysed by transketolase: L3404_00797.
Step 4: D-Xylulose 5-phosphate <=> D-Ribulose 5-phosphate. D-Ribulose 5-phosphate <=> D-Xylulose 5-phosphate (R01529, EC 5.1.3.1). Catalysed by ribulose-phosphate 3-epimerase: L3404_00123.
Step 5: D-Ribulose 5-phosphate <=> D-Ribose 5-phosphate. Reaction R01056. No gene is listed for this step.

Reaction sequence 4 (genes listed for only part of it):
Step 1: L-Aspartate => 4-Phospho-L-aspartate. ATP + L-Aspartate <=> ADP + 4-Phospho-L-aspartate (R00480, EC 2.7.2.4). Catalysed by aspartate kinase: L3404_00376.
Step 2: 4-Phospho-L-aspartate => L-Aspartate 4-semialdehyde. L-Aspartate 4-semialdehyde + Orthophosphate + NADP+ <=> 4-Phospho-L-aspartate + NADPH + H+ (R02291, EC 1.2.1.11). Catalysed by aspartate-semialdehyde dehydrogenase: L3404_00377.
Step 3: L-Aspartate 4-semialdehyde => (2S,4S)-4-Hydroxy-2,3,4,5-tetrahydrodipicolinate. L-Aspartate 4-semialdehyde + Pyruvate <=> (2S,4S)-4-Hydroxy-2,3,4,5-tetrahydrodipicolinate + H2O (R10147, EC 4.3.3.7). Catalysed by 4-hydroxy-tetrahydrodipicolinate synthase: L3404_00375.
Step 4: (2S,4S)-4-Hydroxy-2,3,4,5-tetrahydrodipicolinate => 2,3,4,5-Tetrahydrodipicolinate. 2,3,4,5-Tetrahydrodipicolinate + NAD+ + H2O <=> (2S,4S)-4-Hydroxy-2,3,4,5-tetrahydrodipicolinate + NADH + H+ (R04198, EC 1.17.1.8). Catalysed by 4-hydroxy-tetrahydrodipicolinate reductase: L3404_00378. Alternatively: 2,3,4,5-Tetrahydrodipicolinate + NADP+ + H2O <=> (2S,4S)-4-Hydroxy-2,3,4,5-tetrahydrodipicolinate + NADPH + H+ (R04199, EC 1.17.1.8). Catalysed by 4-hydroxy-tetrahydrodipicolinate reductase: L3404_00378.
Step 5: 2,3,4,5-Tetrahydrodipicolinate => LL-2,6-Diaminoheptanedioate. LL-2,6-Diaminoheptanedioate + 2-Oxoglutarate <=> 2,3,4,5-Tetrahydrodipicolinate + L-Glutamate + H2O (R07613, EC 2.6.1.83). Catalysed by LL-diaminopimelate aminotransferase: L3404_00405.
Step 6: LL-2,6-Diaminoheptanedioate <=> meso-2,6-Diaminoheptanedioate (R02735, EC 5.1.1.7). Catalysed by diaminopimelate epimerase: L3404_00449.
Step 7: meso-2,6-Diaminoheptanedioate => L-Lysine. Reaction R00451. No gene is listed for this step.

Further reactions:
* Indoleglycerol phosphate => L-Tryptophan. L-Serine + Indoleglycerol phosphate <=> L-Tryptophan + D-Glyceraldehyde 3-phosphate + H2O (R02722, EC 4.2.1.20). Catalysed by tryptophan synthase alpha chain: L3404_00171; tryptophan synthase beta chain: L3404_00170.
* D-Fructose 6-phosphate <=> D-Fructose 1,6-bisphosphate. ATP + D-Fructose 6-phosphate <=> ADP + D-Fructose 1,6-bisphosphate (R00756, EC 2.7.1.11). Catalysed by 6-phosphofructokinase 1: L3404_00206.
* D-Fructose 1,6-bisphosphate <=> D-Glyceraldehyde 3-phosphate. D-Fructose 1,6-bisphosphate <=> Glycerone phosphate + D-Glyceraldehyde 3-phosphate (R01068, EC 4.1.2.13). Catalysed by fructose-bisphosphate aldolase, class I: L3404_00218.
* Phenylpyruvate => L-Phenylalanine. L-Phenylalanine + 2-Oxoglutarate <=> Phenylpyruvate + L-Glutamate (R00694, EC 2.6.1.1). Catalysed by aspartate aminotransferase: L3404_00670.
* 3-(4-Hydroxyphenyl)pyruvate => L-Tyrosine. L-Tyrosine + 2-Oxoglutarate <=> 3-(4-Hydroxyphenyl)pyruvate + L-Glutamate (R00734, EC 2.6.1.1). Catalysed by aspartate aminotransferase: L3404_00670.
* L-Aspartate <=> Oxaloacetate. L-Aspartate + 2-Oxoglutarate <=> Oxaloacetate + L-Glutamate (R00355, EC 2.6.1.1). Catalysed by aspartate aminotransferase: L3404_00670.
* Glycine <=> L-Serine. 5,10-Methylenetetrahydrofolate + Glycine + H2O <=> Tetrahydrofolate + L-Serine (R00945, EC 2.1.2.1). Catalysed by glycine hydroxymethyltransferase: L3404_00451.

Name of this pathway: Biosynthesis of amino acids - Chlamydia trachomatis L3/404/LN
KEGG pathway ctrn01230
Class: Pathway map

Modules complete in this genome:
* Shikimate pathway, phosphoenolpyruvate + erythrose-4P => chorismate (M00022)
* Glycolysis, core module involving three-carbon compounds (M00002)
* Pentose phosphate pathway, non-oxidative phase, fructose-6P => ribose-5P (M00007)
